formaldehyde assimilation II (assimilatory RuMP Cycle) in Bacteroides thetaiotaomicron
Subsystem of Generated by homology with MetaCyc database (JunGeng/Microbiota-D3), a genome-scale metabolic model of Bacteroides thetaiotaomicron. It holds 6 reactions and 8 genes.

1. fructose-bisphosphate aldolase;fructose-1,6-bisphosphate aldolase;D-fructose-1,6-bisphosphate D-glyceraldehyde-3-phosphate-lyase (glycerone-phosphate-forming);fructose bisphosphate aldolase;D-fructose 1,6-bisphosphate aldolase (F16ALDOLASE-RXN), EC 4.1.2.13
   beta-D-fructose 1,6-bisphosphate ⇌ glycerone phosphate + D-glyceraldehyde 3-phosphate  (system)
   Genes: NP_810019.1 or NP_810572.1

2. transketolase;D-fructose 6-phosphate:D-glyceraldehyde-3-phosphate glycolaldehydetransferase (2TRANSKETO-RXN), EC 2.2.1.1
   D-erythrose 4-phosphate + D-xylulose 5-phosphate ⇌ beta-D-fructofuranose 6-phosphate + D-glyceraldehyde 3-phosphate  (system)
   Genes: NP_809260.1

3. 6-phosphofructokinase;6-phosphofructose kinase (6PFRUCTPHOS-RXN), EC 2.7.1.11
   ATP + beta-D-fructofuranose 6-phosphate → ADP + beta-D-fructose 1,6-bisphosphate + H+  (system)
   Genes: NP_810015.1 or NP_810975.1 or NP_812268.1

4. transketolase;sedoheptulose-7-phosphate:D-glyceraldehyde-3-phosphate glycoaldehyde transferase (1TRANSKETO-RXN), EC 2.2.1.1
   Sedoheptulose7-phosphate + D-glyceraldehyde 3-phosphate ⇌ ribose-5-phosphate + D-xylulose 5-phosphate  (system)
   Genes: NP_809260.1

5. ribose-5-phosphate isomerase;ribose-5-phosphate isomerase A;ribose 5-phosphate isomerase (RIB5PISOM-RXN), EC 5.3.1.6
   ribose-5-phosphate ⇌ D-ribulose 5-phosphate  (system)
   Genes: NP_809259.1

6. ribulose-phosphate 3-epimerase;ribulose phosphate 3-epimerase;pentose-5-phosphate 3-epimerase (RIBULP3EPIM-RXN), EC 5.1.3.1
   D-ribulose 5-phosphate ⇌ D-xylulose 5-phosphate  (system)
   Genes: NP_812857.1

Genes: NP_810019.1, NP_810572.1, NP_810015.1, NP_810975.1, NP_812268.1, NP_809260.1, NP_812857.1, NP_809259.1